One subsystem of RA10 (SystemsBioinformatics/pub-data), a genome-scale metabolic model of Pseudomonas putida KT2440: 8 reactions and 10 genes.

- D-glyceraldehyde 3-phosphate ⇌ glycerone phosphate in the system. triosephosphate isomerase;triose-phosphate isomerase;D-glyceraldehyde-3-phosphate aldose-ketose-isomerase;triose phosphate isomerase (EC 5.3.1.1), encoded by PP_4715.
- 2-phospho-D-glycerate ⇌ 3-phospho-D-glycerate in the system. 2,3-bisphosphoglycerate-independent phosphoglycerate mutase;cofactor-independent phosphoglycerate mutase;2,3-bisphosphoglycerate-dependent phosphoglycerate mutase (EC 5.4.2.12), encoded by PP_5056.
- ATP + 3-phospho-D-glycerate ⇌ ADP + 3-phospho-D-glyceroyl-phosphate in the system. phosphoglycerate kinase;3-phosphoglycerate kinase (EC 2.7.2.3), encoded by PP_4963.
- D-glyceraldehyde 3-phosphate + NAD+ + phosphate ⇌ 3-phospho-D-glyceroyl-phosphate + NADH + H+ in the system. glyceraldehyde-3-phosphate dehydrogenase;glyceraldehyde 3-phosphate dehydrogenase;NAD+-dependent glyceraldehyde-3-phosphate dehydrogenase;NAD-dependent glyceraldehyde-3-phosphate dehydrogenase (EC 1.2.1.12), encoded by PP_1009 or PP_2149.
- 2-phospho-D-glycerate ⇌ phosphoenolpyruvate + H2O in the system. enolase;phosphoglycerate enolase;phosphopyruvate hydratase (EC 4.2.1.11), encoded by PP_1612.
- ADP + phosphoenolpyruvate + H+ → ATP + pyruvate in the system. pyruvate kinase (EC 2.7.1.40), encoded by PP_1362 or PP_4301.
- ATP + pyruvate + H2O → AMP + phosphoenolpyruvate + 2 H+ + phosphate in the system. pyruvate, water dikinase;phosphoenolpyruvate synthetase (EC 2.7.9.2), encoded by PP_2082.
- fructose 1,6-bisphosphate + H2O → beta-D-fructofuranose 6-phosphate + phosphate in the system. fructose 1,6-bisphosphatase;fructose-1,6-bisphosphatase;fructose-1,6-biphosphate phosphatase (EC 3.1.3.11), encoded by PP_5040.

Subsystem: glycolysis II (from fructose 6-phosphate)